Path2Models BMID000000141612: Chloroalkane and chloroalkene degradation
Organism: Sulfolobus solfataricus (strain ATCC 35092 / DSM 1617 / JCM 11322 / P2)
6 reactions and 16 genes.
The model assigns no subsystems; reactions are grouped by the KEGG pathway of their KEGG reaction, so a group may be only a fragment of its pathway. Arrows are two-way because the pipeline did not curate directions.

- H(+) + glycolate + Cl(-) <-> chloroacetate + H2O in the intracellular. Chloroacetic acid halidohydrolase (EC 3.8.1.10, 3.8.1.2, 3.8.1.3, 3.8.1.9), encoded by SSO_RS05710 [SSO1159] or SSO_RS03625 [SSO0726] or SSO_RS09145 [SSO1896] or SSO_RS09895 [SSO2028] or SSO_RS10530 [SSO2159] or MetaCyc_GCH2_613_MONOMER or MetaCyc_GCH2_688_MONOMER or MetaCyc_GCH2_1771_MONOMER or MetaCyc_GCH2_1900_MONOMER or MetaCyc_GCH2_2020_MONOMER.
- 2 H(+) + NADH(2-) + chloroacetate <-> chloroacetaldehyde + H2O + NAD(+) in the intracellular. Chloroacetaldehyde:NAD+ oxidoreductase (EC 1.2.1.-, 1.2.1.3), encoded by aldhT [SSO3117].
- H(+) + NADH(2-) + trans-3-Chloroallyl aldehyde <-> 3-chloroprop-2-en-1-ol + NAD(+) in the intracellular. trans-3-Chloro-2-propene-1-ol:NAD+ oxidoreductase (EC 1.1.1.1), encoded by SSO_RS06010 [SSO1220] or SSO_RS07980 [SSO1646] or SSO_RS12125 [SSO2494] or SSO_RS12300 [SSO2536] or SSO_RS13960 [SSO2878].
- H(+) + NADH(2-) + cis-3-Chloroallyl aldehyde <-> cis-3-chloroprop-2-en-1-ol + NAD(+) in the intracellular. cis-3-chloro-2-propene-1-ol:NAD+ oxidoreductase (EC 1.1.1.1), encoded by SSO_RS06010 [SSO1220] or SSO_RS07980 [SSO1646] or SSO_RS12125 [SSO2494] or SSO_RS12300 [SSO2536] or SSO_RS13960 [SSO2878].
- H2O + trans-3-Chloroallyl aldehyde <-> 2 H(+) + 3-chloroacrylate in the intracellular. R05237 (EC 1.2.1.3), encoded by aldhT [SSO3117].
- H2O + cis-3-Chloroallyl aldehyde <-> 2 H(+) + cis-3-Chloroacrylic acid in the intracellular. R05238 (EC 1.2.1.3), encoded by aldhT [SSO3117].

Genes: SSO_RS05710, SSO_RS03625, SSO_RS09145, SSO_RS09895, SSO_RS10530, MetaCyc_GCH2_613_MONOMER, MetaCyc_GCH2_688_MONOMER, MetaCyc_GCH2_1771_MONOMER, MetaCyc_GCH2_1900_MONOMER, MetaCyc_GCH2_2020_MONOMER, SSO_RS06010, SSO_RS07980, SSO_RS12125, SSO_RS12300, SSO_RS13960, aldhT